Roseibacterium-elongatum (paromita98/RECONSTRUCTION-OF-GENOME-SCALE-METABOLIC-MODEL): CMP-8-amino-3,8-dideoxy-D-manno-octulosonate biosynthesis
Organism: Roseicyclus elongatus
3 reactions and 1 gene.

1. D-arabinose-5-phosphate aldose-ketose-isomerase (rxn01117_c0), EC 5.3.1.13
   D-Arabinose5-phosphate ⇌ D-Ribulose5-phosphate  (cytosol)

2. phosphoenolpyruvate:D-arabinose-5-phosphate C-(1-carboxyvinyl)transferase (phosphate-hydrolysing, 2-carboxy-2-oxoethyl-forming) (rxn02331_c0), EC 2.5.1.55, 4.1.2.16
   H2O + Phosphoenolpyruvate + D-Arabinose5-phosphate → Phosphate + 3-Deoxy-D-manno-octulosonate8-phosphate  (cytosol)
   Genes: NZ_CP004372_1_495145_495945

3. 3-Deoxy-D-manno-octulosonate-8-phosphate 8-phosphohydrolase (rxn02404_c0), EC 3.1.3.45
   H2O + 3-Deoxy-D-manno-octulosonate8-phosphate → Phosphate + KDO  (cytosol)